One subsystem of panLactobacillus_crispatus (korem-lab/pymgpipe), a genome-scale metabolic model of an organism or community that the file does not name: 11 reactions.

- ATP + NAD+ => ADP + H+ + NADP+ in the cytosol. NAD Kinase (EC 2.7.1.23), no gene assigned.
- dTTP + NAD+ => dTDP + H+ + NADP+ in the cytosol. NAD kinase (dTTP) (EC 2.7.1.23), no gene assigned.
- ATP + H+ + NMN => NAD+ + Diphosphate in the cytosol. nicotinamide-nucleotide adenylyltransferase (EC 2.7.7.1, 2.7.7.18), no gene assigned.
- ADP + H+ + NMN => ATP + N-Ribosylnicotinamide in the cytosol. NMN phosphatase, no gene assigned.
- H2O + Nicotinamide => Nicotinate + Ammonium in the cytosol. nicotinamidase (EC 3.5.1.19), no gene assigned.
- H+ + Nicotinate + 5-Phospho-alpha-D-ribose 1-diphosphate => Nicotinate D-ribonucleotide + Diphosphate in the cytosol. NAPRTase (EC 2.4.2.11), no gene assigned.
- ATP + H+ + Nicotinate D-ribonucleotide => Deamino-NAD+ + Diphosphate in the cytosol. Nicotinate-Nucleotide Adenylyltransferase (EC 2.7.7.1, 2.7.7.18), no gene assigned.
- ATP + Deamino-NAD+ + Ammonium => AMP + H+ + NAD+ + Diphosphate in the cytosol. NAD synthase (nh3) (EC 6.3.1.5, 6.3.5.1), no gene assigned.
- 5,6-Dimethylbenzimidazole + Nicotinate D-ribonucleotide => N1-(5-Phospho-alpha-D-ribosyl)-5,6-dimethylbenzimidazole + H+ + Nicotinate in the cytosol. Nicotinate-nucleotide dimethylbenzimidazole phosphoribosyltransferase (EC 2.4.2.21), no gene assigned.
- H2O + Nicotinate D-ribonucleotide => Nicotinate D-ribonucleoside + phosphate in the cytosol. Nicotinate D-Ribonucleotide Phosphohydrolase (EC 3.1.3.-, 3.1.3.5), no gene assigned.
- 2 H+ + 5-Phospho-alpha-D-ribose 1-diphosphate + quinolinate(2-) => CO2 + Nicotinate D-ribonucleotide + Diphosphate in the cytosol. Nicotinate-Nucleotide Diphosphorylase (Carboxylating) (EC 2.4.2.19), no gene assigned.

Subsystem: NAD metabolism